Aminoacyl-tRNA biosynthesis in Bifidobacterium animalis subsp. lactis (strain V9)
Subsystem of Path2Models BMID000000140415, a genome-scale metabolic model of Bifidobacterium animalis subsp. lactis (strain V9). It holds 22 reactions and 24 genes.
The model assigns no subsystems; reactions are grouped by the KEGG pathway of their KEGG reaction, so a group may be only a fragment of its pathway. Arrows are two-way because the pipeline did not curate directions.

1. 10-Formyltetrahydrofolate:L-methionyl-tRNA N-formyltransferase (MNXR55425_i), EC 2.1.2.9
   (6S)-5,6,7,8-tetrahydrofolate + N-formylmethionyl-tRNA(fMet) ⇌ 10-formyltetrahydrofolate(2-) + Met-tRNA(Met)  (intracellular)
   Genes: BalV_0611
   KEGG R03940

2. L-Methionine:tRNAMet ligase (AMP-forming) (MNXR48613_i), EC 6.1.1.10
   H(+) + diphosphate(3-) + AMP + Met-tRNA(Met) ⇌ ATP + L-methionine zwitterion + tRNA(Met)  (intracellular)
   Genes: BalV_1491
   KEGG R03659

3. L-Cysteine:tRNA(Cys) ligase (AMP-forming) (MNXR55176_i), EC 6.1.1.16
   H(+) + ATP + L-cysteine zwitterion + tRNA(Cys) ⇌ diphosphate(3-) + AMP + L-cysteinyl-tRNA(Cys)  (intracellular)
   Genes: BalV_0265
   KEGG R03650

4. L-glutamate:tRNA(Glu) ligase (AMP-forming) (MNXR48752_i), EC 6.1.1.17, 6.1.1.24
   ATP + L-glutamate + tRNA(Glu) ⇌ diphosphate(3-) + AMP + L-glutamyl-tRNA(Glu)  (intracellular)
   Genes: BalV_0231 or BalV_1442
   KEGG R05578

5. Glu-tRNA(Gln):L-glutamine amido-ligase(ADP-forming) (MNXR59559_i), EC 6.3.5.7
   H2O + ATP + L-glutamine zwitterion + L-glutamyl-tRNA(Glu) ⇌ 2 H(+) + ADP + L-glutamate + Gln-tRNA(Gln) + phosphate  (intracellular)
   Genes: BalV_1427 or BalV_1428 or BalV_1429
   KEGG R03905

6. Asp-tRNA(Asn):L-glutamine amido-ligase (ADP-forming) (MNXR36000_i), EC 6.3.5.6
   H2O + ATP + L-glutamine zwitterion + L-aspartyl-tRNA(Asn) ⇌ 2 H(+) + ADP + L-glutamate + Asn-tRNA(Asn) + phosphate  (intracellular)
   Genes: BalV_1427 or BalV_1428 or BalV_1429
   KEGG R04212

7. L-Isoleucine:tRNA(Ile) ligase (AMP-forming) (MNXR48610_i), EC 6.1.1.5
   H(+) + diphosphate(3-) + AMP + L-isoleucyl-tRNA(Ile) ⇌ L-isoleucine zwitterion + ATP + tRNA(Ile)  (intracellular)
   Genes: BalV_1249
   KEGG R03656

8. L-Histidine:tRNA(His) ligase (AMP-forming) (MNXR48609_i), EC 6.1.1.21
   H(+) + diphosphate(3-) + AMP + L-histidyl-tRNA(His) ⇌ L-histidine zwitterion + ATP + tRNA(His)  (intracellular)
   Genes: BalV_0644
   KEGG R03655

9. L-Phenylalanine:tRNA(Ala) ligase (AMP-forming) (MNXR48614_i), EC 6.1.1.20
   H(+) + diphosphate(3-) + AMP + L-phenylalanyl-tRNA(Phe) ⇌ ATP + tRNA(Phe) + L-phenylalanine  (intracellular)
   Genes: BalV_0693 or BalV_0694
   KEGG R03660

10. L-Arginine:tRNA(Arg) ligase (AMP-forming) (MNXR48603_i), EC 6.1.1.19
   2 H(+) + diphosphate(3-) + AMP + Arg-tRNA(Arg) ⇌ ATP + L-argininium(1+) + tRNA(Arg)  (intracellular)
   Genes: BalV_1374
   KEGG R03646

11. glycine:tRNA(Gly) ligase (AMP-forming) (MNXR48608_i), EC 6.1.1.14
   H(+) + diphosphate(3-) + AMP + glycyl-tRNA(Gly) ⇌ glycine + ATP + tRNA(Gly)  (intracellular)
   Genes: BalV_1199
   KEGG R03654

12. L-Aspartate:tRNA(Asp) ligase (AMP-forming) (MNXR55086_i), EC 6.1.1.12, 6.1.1.23
   ATP + L-aspartate(1-) + tRNA(Asp) ⇌ diphosphate(3-) + AMP + L-aspartyl-tRNA(Asn)  (intracellular)
   Genes: BalV_0643
   KEGG R05577

13. L-Serine:tRNA(Ser) ligase (AMP-forming) (MNXR48615_i), EC 6.1.1.11
   H(+) + diphosphate(3-) + AMP + L-seryl-tRNA(Ser) ⇌ ATP + L-serine + tRNA(Ser)  (intracellular)
   Genes: BalV_0406
   KEGG R03662

14. L-serine:tRNASec ligase (AMP-forming) (MNXR60695_i), EC 6.1.1.11
   H(+) + ATP + L-serine + tRNA(Sec) ⇌ diphosphate(3-) + AMP + L-seryl-tRNA(Sec)  (intracellular)
   Genes: BalV_0406
   KEGG R08218

15. L-Valine:tRNAVal ligase (AMP-forming) (MNXR50045_i), EC 6.1.1.9
   H(+) + diphosphate(3-) + AMP + L-valyl-tRNA(Val) ⇌ L-valine zwitterion + ATP + tRNA(Val)  (intracellular)
   Genes: BalV_1419
   KEGG R03665

16. L-Alanine:tRNA(Ala) ligase (AMP-forming) (MNXR39686_i), EC 6.1.1.7
   H(+) + diphosphate(3-) + AMP + Ala-tRNA(Ala) ⇌ ATP + L-alanine zwitterion + tRNA(Ala)  (intracellular)
   Genes: BalV_0904
   KEGG R03038

17. L-Lysine:tRNALys ligase (AMP-forming) (MNXR55679_i), EC 6.1.1.6
   H(+) + ATP + L-lysinium(1+) + MNXM95609 ⇌ diphosphate(3-) + AMP + L-lysyl-tRNA(Lys)  (intracellular)
   Genes: BalV_0419
   KEGG R03658

18. L-Leucine:tRNA(Leu) ligase (AMP-forming) (MNXR48611_i), EC 6.1.1.4
   H(+) + diphosphate(3-) + AMP + Leu-tRNA(Leu) ⇌ L-leucine zwitterion + ATP + tRNA(Leu)  (intracellular)
   Genes: BalV_0728
   KEGG R03657

19. L-Threonine:tRNA(Thr) ligase (AMP-forming) (MNXR48616_i), EC 6.1.1.3
   H(+) + diphosphate(3-) + AMP + L-threonyl-tRNA(Thr) ⇌ L-threonine zwitterion + ATP + tRNA(Thr)  (intracellular)
   Genes: BalV_0798
   KEGG R03663

20. L-Tryptophan -tRNA(Trp) ligase (AMP-forming) (MNXR48617_i), EC 6.1.1.2
   H(+) + diphosphate(3-) + AMP + L-tryptophyl-tRNA(Trp) ⇌ ATP + tRNA(Trp) + L-tryptophan zwitterion  (intracellular)
   Genes: BalV_0071
   KEGG R03664

21. L-Tyrosine:tRNA(Tyr) ligase (AMP-forming) (MNXR39679_i), EC 6.1.1.1
   H(+) + diphosphate(3-) + AMP + L-tyrosyl-tRNA(Tyr) ⇌ ATP + L-tyrosine zwitterion + tRNA(Tyr)  (intracellular)
   Genes: BalV_0706
   KEGG R02918

22. L-proline:tRNA(Pro) ligase (AMP-forming) (MNXR39691_i), EC 6.1.1.15
   H(+) + diphosphate(3-) + AMP + L-prolyl-tRNA(Pro) ⇌ L-proline + ATP + tRNA(Pro)  (intracellular)
   Genes: BalV_0510
   KEGG R03661

Genes: BalV_0611, BalV_0231, BalV_1442, BalV_1249, BalV_0644, BalV_0693, BalV_0694, BalV_1374, BalV_0265, BalV_1199, BalV_0643, BalV_0406, BalV_1491, BalV_1419, BalV_0904, BalV_0419, BalV_0728, BalV_0798, BalV_0071, BalV_0706, BalV_0510, BalV_1427, BalV_1428, BalV_1429